long-chain fatty acid activation in an organism or community that the file does not name
Subsystem of MAG1 (Sahak212/metabolic_models), a genome-scale metabolic model of an organism or community that the file does not name. It holds 33 reactions and 3 genes.

1. Butanoate:CoA ligase (AMP-forming), EC 6.2.1.2, 6.2.1.3
   ATP + CoA + Butyrate => H+ + AMP + PPi + Butyryl-CoA  (cytosol)
   Genes: gnl_Prokka_MAG1_2_134126_135658 or gnl_Prokka_MAG1_2_452931_451399 or gnl_Prokka_MAG1_2_1581717_1583207

2. Palmitate:CoA ligase (AMP-forming), EC 6.2.1.2, 6.2.1.3
   ATP + CoA + Palmitate => H+ + AMP + PPi + Palmitoyl-CoA  (cytosol)
   Genes: gnl_Prokka_MAG1_2_134126_135658 or gnl_Prokka_MAG1_2_452931_451399 or gnl_Prokka_MAG1_2_1581717_1583207

3. FACOAL140(ISO), EC 6.2.1.2, 6.2.1.3
   ATP + CoA + fa1 => AMP + PPi + fa1coa  (cytosol)
   Genes: gnl_Prokka_MAG1_2_134126_135658 or gnl_Prokka_MAG1_2_452931_451399 or gnl_Prokka_MAG1_2_1581717_1583207

4. FACOAL150(anteiso), EC 6.2.1.2, 6.2.1.3
   ATP + CoA + fa4 => AMP + PPi + fa4coa  (cytosol)
   Genes: gnl_Prokka_MAG1_2_134126_135658 or gnl_Prokka_MAG1_2_452931_451399 or gnl_Prokka_MAG1_2_1581717_1583207

5. FACOAL150(ISO), EC 6.2.1.2, 6.2.1.3
   ATP + CoA + fa3 => AMP + PPi + fa3coa  (cytosol)
   Genes: gnl_Prokka_MAG1_2_134126_135658 or gnl_Prokka_MAG1_2_452931_451399 or gnl_Prokka_MAG1_2_1581717_1583207

6. FACOAL160(ISO), EC 6.2.1.2, 6.2.1.3
   ATP + CoA + fa6 => AMP + PPi + fa6coa  (cytosol)
   Genes: gnl_Prokka_MAG1_2_134126_135658 or gnl_Prokka_MAG1_2_452931_451399 or gnl_Prokka_MAG1_2_1581717_1583207

7. FACOAL170(anteiso), EC 6.2.1.2, 6.2.1.3
   ATP + CoA + fa12 => AMP + PPi + fa12coa  (cytosol)
   Genes: gnl_Prokka_MAG1_2_134126_135658 or gnl_Prokka_MAG1_2_452931_451399 or gnl_Prokka_MAG1_2_1581717_1583207

8. FACOAL170(ISO), EC 6.2.1.2, 6.2.1.3
   ATP + CoA + fa11 => AMP + PPi + fa11coa  (cytosol)
   Genes: gnl_Prokka_MAG1_2_134126_135658 or gnl_Prokka_MAG1_2_452931_451399 or gnl_Prokka_MAG1_2_1581717_1583207

9. acyl-coenzyme A ligase, EC 6.2.1.2, 6.2.1.3
   ATP + CoA + Myristic acid => H+ + AMP + PPi + Myristoyl-CoA  (cytosol)
   Genes: gnl_Prokka_MAG1_2_134126_135658 or gnl_Prokka_MAG1_2_452931_451399 or gnl_Prokka_MAG1_2_1581717_1583207

10. fatty-acid-CoA ligase (decanoate transport via vectoral Co-A coupling), EC 6.2.1.2, 6.2.1.3
   ATP [cytosol] + CoA [cytosol] + H+ [extracellular space] + Decanoate [extracellular space] => 2 H+ [cytosol] + AMP [cytosol] + PPi [cytosol] + Decanoyl-CoA [cytosol]
   Genes: gnl_Prokka_MAG1_2_134126_135658 or gnl_Prokka_MAG1_2_452931_451399 or gnl_Prokka_MAG1_2_1581717_1583207

11. fatty-acid-CoA ligase (dodecanoate transport via vectoral Co-A coupling), EC 6.2.1.2, 6.2.1.3
   ATP [cytosol] + CoA [cytosol] + H+ [extracellular space] + ddca [extracellular space] => 2 H+ [cytosol] + AMP [cytosol] + PPi [cytosol] + Lauroyl-CoA [cytosol]
   Genes: gnl_Prokka_MAG1_2_134126_135658 or gnl_Prokka_MAG1_2_452931_451399 or gnl_Prokka_MAG1_2_1581717_1583207

12. fatty-acid-CoA ligase (tetradecanoate transport via vectoral Co-A coupling), EC 6.2.1.2, 6.2.1.3
   ATP [cytosol] + CoA [cytosol] + H+ [extracellular space] + Myristic acid [extracellular space] => 2 H+ [cytosol] + AMP [cytosol] + PPi [cytosol] + Myristoyl-CoA [cytosol]
   Genes: gnl_Prokka_MAG1_2_134126_135658 or gnl_Prokka_MAG1_2_452931_451399 or gnl_Prokka_MAG1_2_1581717_1583207

13. fatty-acid-CoA ligase (tetradecenoate transport via vectoral Co-A coupling), EC 6.2.1.2, 6.2.1.3
   ATP [cytosol] + CoA [cytosol] + H+ [extracellular space] + tetradecenoate [extracellular space] => H+ [cytosol] + AMP [cytosol] + PPi [cytosol] + Tetradecenoyl-CoA [cytosol]
   Genes: gnl_Prokka_MAG1_2_134126_135658 or gnl_Prokka_MAG1_2_452931_451399 or gnl_Prokka_MAG1_2_1581717_1583207

14. fatty-acid-CoA ligase (hexadecanoate transport via vectoral Co-A coupling), EC 6.2.1.2, 6.2.1.3
   ATP [cytosol] + CoA [cytosol] + H+ [extracellular space] + Palmitate [extracellular space] => 2 H+ [cytosol] + AMP [cytosol] + PPi [cytosol] + Palmitoyl-CoA [cytosol]
   Genes: gnl_Prokka_MAG1_2_134126_135658 or gnl_Prokka_MAG1_2_452931_451399 or gnl_Prokka_MAG1_2_1581717_1583207

15. fatty-acid-CoA ligase (hexadecenoate transport via vectoral Co-A coupling), EC 6.2.1.2, 6.2.1.3
   ATP [cytosol] + CoA [cytosol] + H+ [extracellular space] + hexadecenoate [extracellular space] => H+ [cytosol] + AMP [cytosol] + PPi [cytosol] + Hexadecenoyl-CoA [cytosol]
   Genes: gnl_Prokka_MAG1_2_134126_135658 or gnl_Prokka_MAG1_2_452931_451399 or gnl_Prokka_MAG1_2_1581717_1583207

16. fatty-acid-CoA ligase (octadecanoate transport via vectoral Co-A coupling), EC 6.2.1.2, 6.2.1.3
   ATP [cytosol] + CoA [cytosol] + H+ [extracellular space] + ocdca [extracellular space] => 2 H+ [cytosol] + AMP [cytosol] + PPi [cytosol] + strcoa [cytosol]
   Genes: gnl_Prokka_MAG1_2_134126_135658 or gnl_Prokka_MAG1_2_452931_451399 or gnl_Prokka_MAG1_2_1581717_1583207

17. fatty-acid-CoA ligase (octadecenoate transport via vectoral Co-A coupling), EC 6.2.1.2, 6.2.1.3
   ATP [cytosol] + CoA [cytosol] + H+ [extracellular space] + octadecenoate [extracellular space] => H+ [cytosol] + AMP [cytosol] + PPi [cytosol] + Octadecenoyl-CoA [cytosol]
   Genes: gnl_Prokka_MAG1_2_134126_135658 or gnl_Prokka_MAG1_2_452931_451399 or gnl_Prokka_MAG1_2_1581717_1583207

18. fatty-acid-CoA ligase (hexanoate transport via vectoral Co-A coupling), EC 6.2.1.2, 6.2.1.3
   ATP [cytosol] + CoA [cytosol] + H+ [extracellular space] + Hexanoate [extracellular space] => 2 H+ [cytosol] + AMP [cytosol] + PPi [cytosol] + Hexanoyl-CoA [cytosol]
   Genes: gnl_Prokka_MAG1_2_134126_135658 or gnl_Prokka_MAG1_2_452931_451399 or gnl_Prokka_MAG1_2_1581717_1583207

19. fatty-acid-CoA ligase (octanoate transport via vectoral Co-A coupling), EC 6.2.1.2, 6.2.1.3
   ATP [cytosol] + CoA [cytosol] + H+ [extracellular space] + octanoate [extracellular space] => 2 H+ [cytosol] + AMP [cytosol] + PPi [cytosol] + Octanoyl-CoA [cytosol]
   Genes: gnl_Prokka_MAG1_2_134126_135658 or gnl_Prokka_MAG1_2_452931_451399 or gnl_Prokka_MAG1_2_1581717_1583207

20. octanoyl-CoA ligase, EC 6.2.1.2, 6.2.1.3
   ATP + CoA + octanoate => H+ + AMP + PPi + Octanoyl-CoA  (cytosol)
   Genes: gnl_Prokka_MAG1_2_134126_135658 or gnl_Prokka_MAG1_2_452931_451399 or gnl_Prokka_MAG1_2_1581717_1583207

21. fatty-acid--CoA ligase (octadecynoate), EC 6.2.1.2, 6.2.1.3
   ATP + CoA + octadecynoate => AMP + PPi + Octadecynoyl-CoA  (cytosol)
   Genes: gnl_Prokka_MAG1_2_134126_135658 or gnl_Prokka_MAG1_2_452931_451399 or gnl_Prokka_MAG1_2_1581717_1583207

22. acyl-coenzyme A ligase, EC 6.2.1.2, 6.2.1.3
   ATP + CoA + ocdca => H+ + AMP + PPi + strcoa  (cytosol)
   Genes: gnl_Prokka_MAG1_2_134126_135658 or gnl_Prokka_MAG1_2_452931_451399 or gnl_Prokka_MAG1_2_1581717_1583207

23. acyl-coenzyme A ligase, EC 6.2.1.2, 6.2.1.3
   ATP + CoA + ddca => H+ + AMP + PPi + Lauroyl-CoA  (cytosol)
   Genes: gnl_Prokka_MAG1_2_134126_135658 or gnl_Prokka_MAG1_2_452931_451399 or gnl_Prokka_MAG1_2_1581717_1583207

24. fatty-acid--CoA ligase (decanoate), peroxisomal, EC 6.2.1.2, 6.2.1.3
   ATP + CoA + Decanoate => H+ + AMP + PPi + Decanoyl-CoA  (cytosol)
   Genes: gnl_Prokka_MAG1_2_134126_135658 or gnl_Prokka_MAG1_2_452931_451399 or gnl_Prokka_MAG1_2_1581717_1583207

25. fatty-acid--CoA ligase (Iso-C16:1), EC 6.2.1.2, 6.2.1.3
   ATP + CoA + Fatty acid (Iso-C16:1) <=> H+ + AMP + PPi + Iso-C16:1 CoA  (cytosol)
   Genes: gnl_Prokka_MAG1_2_134126_135658 or gnl_Prokka_MAG1_2_452931_451399 or gnl_Prokka_MAG1_2_1581717_1583207

26. fatty-acid--CoA ligase (anteiso-C17:1), EC 6.2.1.2, 6.2.1.3
   ATP + CoA + Fatty acid (Anteiso-C17:1) <=> H+ + AMP + PPi + Anteiso-C17:1 CoA  (cytosol)
   Genes: gnl_Prokka_MAG1_2_134126_135658 or gnl_Prokka_MAG1_2_452931_451399 or gnl_Prokka_MAG1_2_1581717_1583207

27. fatty-acid--CoA ligase (Iso-C17:1), EC 6.2.1.2, 6.2.1.3
   ATP + CoA + Fatty acid (Iso-C17:1) <=> H+ + AMP + PPi + Iso-C17:1 CoA  (cytosol)
   Genes: gnl_Prokka_MAG1_2_134126_135658 or gnl_Prokka_MAG1_2_452931_451399 or gnl_Prokka_MAG1_2_1581717_1583207

28. fatty-acid--CoA ligase (Iso-C14:0), EC 6.2.1.2, 6.2.1.3
   ATP + CoA + fa1 => AMP + PPi + Iso-C14:0 CoA  (cytosol)
   Genes: gnl_Prokka_MAG1_2_134126_135658 or gnl_Prokka_MAG1_2_452931_451399 or gnl_Prokka_MAG1_2_1581717_1583207

29. fatty-acid--CoA ligase (anteiso-C15:0), EC 6.2.1.2, 6.2.1.3
   ATP + CoA + fa4 => AMP + PPi + Anteiso-C15:0 CoA  (cytosol)
   Genes: gnl_Prokka_MAG1_2_134126_135658 or gnl_Prokka_MAG1_2_452931_451399 or gnl_Prokka_MAG1_2_1581717_1583207

30. fatty-acid--CoA ligase (Iso-C15:0), EC 6.2.1.2, 6.2.1.3
   ATP + CoA + fa3 => AMP + PPi + Iso-C15:0 CoA  (cytosol)
   Genes: gnl_Prokka_MAG1_2_134126_135658 or gnl_Prokka_MAG1_2_452931_451399 or gnl_Prokka_MAG1_2_1581717_1583207

31. fatty-acid--CoA ligase (Iso-C16:0), EC 6.2.1.2, 6.2.1.3
   ATP + CoA + fa6 => AMP + PPi + Iso-C16:0 CoA  (cytosol)
   Genes: gnl_Prokka_MAG1_2_134126_135658 or gnl_Prokka_MAG1_2_452931_451399 or gnl_Prokka_MAG1_2_1581717_1583207

32. fatty-acid--CoA ligase (Iso-C17:0), EC 6.2.1.2, 6.2.1.3
   ATP + CoA + fa11 => AMP + PPi + Iso-C17:0 CoA  (cytosol)
   Genes: gnl_Prokka_MAG1_2_134126_135658 or gnl_Prokka_MAG1_2_452931_451399 or gnl_Prokka_MAG1_2_1581717_1583207

33. acyl coa transferase (c18:1(c9)), EC 6.2.1.2, 6.2.1.3
   ATP + CoA + Oleate => H+ + AMP + PPi + cis-octadec-9-enoyl-coa  (cytosol)
   Genes: gnl_Prokka_MAG1_2_134126_135658 or gnl_Prokka_MAG1_2_452931_451399 or gnl_Prokka_MAG1_2_1581717_1583207

Genes: gnl_Prokka_MAG1_2_134126_135658, gnl_Prokka_MAG1_2_452931_451399, gnl_Prokka_MAG1_2_1581717_1583207